A KEGG organism pathway
Organism: Stenotrophomonas sp. 169 (Prokaryotes > Bacteria > other Gammaproteobacteria > Stenotrophomonas)
The steps and any description are KEGG's general ones. This genome's genes are matched to them by orthology.
Only part of this genome's gene assignments is listed here.

Reactions:
- Propenoyl-CoA <=> 3-Hydroxypropionyl-CoA. 3-Hydroxypropionyl-CoA <=> Propenoyl-CoA + H2O (R03045, EC 4.2.1.17). Catalysed by 3-hydroxyacyl-CoA dehydrogenase / enoyl-CoA hydratase / 3-hydroxybutyryl-CoA epimerase: ICJ04_05805.
- 3-Oxopropanoate => Acetyl-CoA. 3-Oxopropanoate + CoA + NAD+ <=> Acetyl-CoA + CO2 + NADH + H+ (R00705, EC 1.2.1.18, 1.2.1.27). Catalysed by malonate-semialdehyde dehydrogenase (acetylating) / methylmalonate-semialdehyde dehydrogenase: ICJ04_01195.
- 3-Oxopropanoate => Acetyl-CoA. 3-Oxopropanoate + CoA + NADP+ <=> Acetyl-CoA + CO2 + NADPH + H+ (R00706, EC 1.2.1.18). Catalysed by malonate-semialdehyde dehydrogenase (acetylating) / methylmalonate-semialdehyde dehydrogenase: ICJ04_01195.
- 3-Oxopropanoate <=> beta-Alanine. L-Alanine + 3-Oxopropanoate <=> Pyruvate + beta-Alanine (R00907, EC 2.6.1.18). Catalysed by beta-alanine--pyruvate transaminase: ICJ04_12265.
- beta-Alanine => Pantothenate. ATP + (R)-Pantoate + beta-Alanine <=> AMP + Diphosphate + Pantothenate (R02473, EC 6.3.2.1). Catalysed by pantoate--beta-alanine ligase: ICJ04_11445.
- L-Aspartate => beta-Alanine. L-Aspartate <=> beta-Alanine + CO2 (R00489, EC 4.1.1.11). Catalysed by aspartate 1-decarboxylase: ICJ04_11435.

Name of this pathway: beta-Alanine metabolism - Stenotrophomonas sp. 169
KEGG pathway steq00410
Class: Metabolism > Metabolism of other amino acids
